Lipopolysaccharide biosynthesis in Escherichia coli UMN026
Subsystem of KBase model GCF_000026325.1, a genome-scale metabolic model of Escherichia coli UMN026. It holds 18 reactions and 15 genes.
The model file names no subsystems; reactions are grouped by the subsystem or pathway that their identifiers have in BiGG, VMH, KEGG or MetaCyc, so a group may be only a fragment of its pathway.

- H2O + Phosphoenolpyruvate + D-Arabinose5-phosphate → Phosphate + 3-Deoxy-D-manno-octulosonate8-phosphate in the cytosol. phosphoenolpyruvate:D-arabinose-5-phosphate C-(1-carboxyvinyl)transferase (phosphate-hydrolysing, 2-carboxy-2-oxoethyl-forming) (EC 2.5.1.55, 4.1.2.16), encoded by ECUMN_1512.
- H2O + 3-Deoxy-D-manno-octulosonate8-phosphate → Phosphate + KDO in the cytosol. 3-Deoxy-D-manno-octulosonate-8-phosphate 8-phosphohydrolase (EC 3.1.3.45), encoded by ECUMN_3678.
- CTP + KDO → PPi + H+ + CMP-KDO in the cytosol. CTP:3-deoxy-D-manno-octulosonate cytidylyltransferase (EC 2.7.7.38), encoded by ECUMN_3422 and ECUMN_1111.
- CMP-KDO + Lipid IV(A) → CMP + H+ + KDO-lipid IV(A) in the cytosol. CMP-3-deoxy-D-manno-oct-2-ulosonate:lipid IVA 3-deoxy-D-manno-oct-2-ulosonate transferase (EC 2.4.99.12), no gene assigned.
- CMP-KDO + KDO-lipid IV(A) → CMP + H+ + kdo2-lipid iva in the cytosol. CMP-3-deoxy-D-manno-oct-2-ulosonate:(KDO)-lipid IVA 3-deoxy-D-manno-oct-2-ulosonate transferase (EC 2.4.99.13), no gene assigned.
- kdo2-lipid iva + Dodecanoyl-ACP → Lauroyl-KDO2-lipid IV(A) + ACP in the cytosol. Endotoxin Synthesis (lauroyl transferase) (EC 2.3.1.-, 2.3.1.241), encoded by ECUMN_1229 and ECUMN_2153 and ECUMN_2708.
- Lauroyl-KDO2-lipid IV(A) + Myristoyl-ACP → kdo2-lipid a + ACP in the cytosol. Endotoxin Synthesis (myristoyl transferase) (EC 2.3.1.-), no gene assigned.
- UDP-N-acetylglucosamine + H+ + HMA → UDP-3-O-(beta-hydroxymyristoyl)-N-acetylglucosamine + ACP in the cytosol. (R)-3-Hydroxytetradecanoly-[acyl-carrier-protein]:UDP-N-acetyl-glucosamine 3-O-(3-hydroxytetradecanoyl)transferase (EC 2.3.1.129), encoded by ECUMN_0178.
- H2O + UDP-3-O-(beta-hydroxymyristoyl)-N-acetylglucosamine ⇌ Acetate + UDP-3-O-(beta-hydroxymyristoyl)-D-glucosamine in the cytosol. UDP-3-O-[(3R)-3-hydroxymyristoyl]-N-acetylglucosamine amidohydrolase (EC 3.5.1.108), encoded by ECUMN_0096.
- UDP-3-O-(beta-hydroxymyristoyl)-D-glucosamine + HMA → UDP-2,3-bis(3-hydroxytetradecanoyl)glucosamine + ACP in the cytosol. (3R)-3-hydroxymyristoyl-[acyl-carrier protein]:UDP-3-O-[(3R)-3-hydroxymyristoyl]-alpha-D-glucosamine N-acetyltransferase (EC 2.3.1.191), encoded by ECUMN_0176.
- UDP-2,3-bis(3-hydroxytetradecanoyl)glucosamine + Lipid X ⇌ UDP + Lipid A disaccharide in the cytosol. UDP-2,3-bis(3-hydroxytetradecanoyl)glucosamine:2,3-bis-(3-hydroxytetradecanoyl)-alpha-D-glucosaminyl-1-phosphate 2,3-bis(3-hydroxytetradecanoyl)-glucosaminyltransferase (EC 2.4.1.182), encoded by ECUMN_0179.
- ATP + Lipid A disaccharide ⇌ ADP + H+ + Lipid IV(A) in the cytosol. ATP:2,3,2',3'-tetrakis(3-hydroxytetradecanoyl)-D-glucosaminyl-beta-D-1,6-glucosaminyl-alpha-phosphate 4-O'-phosphotransferase (EC 2.7.1.130), encoded by ECUMN_1108.
- H2O + UDP-2,3-bis(3-hydroxytetradecanoyl)glucosamine → 2 H+ + UMP + Lipid X in the cytosol. UDP-2,3-bis[(3R)-3-hydroxymyristoyl]-alpha-D-glucosamine 2,3-bis[(3R)-3-hydroxymyristoyl]-beta-D-glucosaminyl 1-phosphate phosphohydrolase (EC 3.6.1.54), encoded by ECUMN_0564.
- Sedoheptulose7-phosphate → D-Glycero-D-manno-heptose7-phosphate in the cytosol. D-glycero-beta-D-manno-heptose-7-phosphate aldose-ketose-isomerase (EC 5.3.1.28), no gene assigned.
- ATP + D-Glycero-D-manno-heptose7-phosphate → ADP + H+ + D-Glycero-D-manno-heptose1-7-bisphosphate in the cytosol. ATP:D-glycero-beta-D-manno-heptose 7-phosphate 1-phosphotransferase (EC 2.7.1.167), no gene assigned.
- H2O + D-Glycero-D-manno-heptose1-7-bisphosphate → Phosphate + D-Glycero-D-manno-heptose1-phosphate in the cytosol. D-glycero-beta-D-manno-heptose 1,7-bisphosphate 7-phosphohydrolase (EC 3.1.3.82), encoded by ECUMN_0198.
- ATP + D-Glycero-D-manno-heptose1-phosphate → PPi + ADP-D-glycero-D-manno-heptose in the cytosol. ATP:D-glycero-beta-D-manno-heptose 1-phosphate adenylyltransferase (EC 2.7.7.70), no gene assigned.
- ADP-D-glycero-D-manno-heptose ⇌ ADP-L-glycero-D-manno-heptose in the cytosol. ADP-D-glycero-D-manno-heptose 6-epimerase (EC 5.1.3.20), encoded by ECUMN_4136.

Genes: ECUMN_1108, ECUMN_1512, ECUMN_3678, ECUMN_0198, ECUMN_0179, ECUMN_0176, ECUMN_0096, ECUMN_3422, ECUMN_1111, ECUMN_1229, ECUMN_2153, ECUMN_2708, ECUMN_0178, ECUMN_0564, ECUMN_4136